Ubiquinone and other terpenoid-quinone biosynthesis in Levilactobacillus brevis
Subsystem of Lactobacillus brevis strain JK09 (Tjmoutinho/Lactobacillus), a genome-scale metabolic model of Levilactobacillus brevis. It holds 9 reactions and 5 genes.
The model file names no subsystems; reactions are grouped by the subsystem or pathway that their identifiers have in BiGG, VMH, KEGG or MetaCyc, so a group may be only a fragment of its pathway.

1. L-Tyrosine:2-oxoglutarate aminotransferase, EC 2.6.1.1, 2.6.1.5, 2.6.1.57
   2-Oxoglutarate + L-Tyrosine <-> L-Glutamate + p-hydroxyphenylpyruvate  (cytosol)
   Genes: 1580_._133_._peg_._1041 or 1580_._133_._peg_._1316 or 1580_._133_._peg_._263

2. O-Succinylbenzoate:CoA ligase (AMP-forming), EC 6.2.1.26
   ATP + CoA + Succinylbenzoate -> PPi + AMP + H+ + Succinylbenzoyl-CoA  (cytosol)
   Genes: 1580_._133_._peg_._1821

3. 4-(2-carboxyphenyl)-4-oxobutanoyl-CoA dehydratase (cyclizing), EC 4.1.3.36
   H+ + Succinylbenzoyl-CoA -> H2O + 1,4-Dihydroxy-2-naphthoyl-CoA  (cytosol)
   Genes: 1580_._133_._peg_._1820

4. all-trans-octaprenyl-diphosphate:4-hydroxybenzoate 3-octaprenyltransferase, EC 2.5.1.-, 2.5.1.39
   4-Hydroxybenzoate + Farnesylfarnesylgeraniol -> PPi + H+ + 3-Octaprenyl-4-hydroxybenzoate  (cytosol)

5. 3-octaprenyl-4-hydroxybenzoate carboxy-lyase, EC 4.1.1.-
   H+ + 3-Octaprenyl-4-hydroxybenzoate -> CO2 + 2-Octaprenylphenol  (cytosol)

6. S-adenosyl-L-methionine:3-(all-trans-octaprenyl)benzene-1,2-diol 2-O-methyltransferase, EC 2.1.1.222
   S-Adenosyl-L-methionine + 2-Octaprenyl-6-hydroxyphenol -> S-Adenosyl-homocysteine + H+ + 2-Octaprenyl-6-methoxyphenol  (cytosol)

7. rxn03397_c, EC 2.1.1.201
   S-Adenosyl-L-methionine + 2-Octaprenyl-6-methoxy-1,4-benzoquinone -> S-Adenosyl-homocysteine + H+ + 2-Octaprenyl-3-methyl-6-methoxy-1,4-benzoquinone  (cytosol)

8. 2-Octaprenyl-3-methyl-6-methoxy-1,4-benzoquinone ,NADPH2:oxygen oxidoreductase, EC 1.14.13.-
   NADPH + O2 + H+ + 2-Octaprenyl-3-methyl-6-methoxy-1,4-benzoquinone -> H2O + NADP + 2-Octaprenyl-3-methyl-5-hydroxy-6-methoxy-1,4-benzoquinone  (cytosol)

9. 3-demethylubiquinone-9 3-o-methyltransferase, EC 2.1.1.64
   S-Adenosyl-L-methionine + 2-Octaprenyl-3-methyl-5-hydroxy-6-methoxy-1,4-benzoquinone -> S-Adenosyl-homocysteine + H+ + Ubiquinone-8  (cytosol)

Genes: 1580_._133_._peg_._1041, 1580_._133_._peg_._1316, 1580_._133_._peg_._263, 1580_._133_._peg_._1820, 1580_._133_._peg_._1821